Geraniol degradation in Lactiplantibacillus plantarum subsp. plantarum
Subsystem of Lactobacillus plantarum subsp. plantarum ST-III (Tjmoutinho/Lactobacillus), a genome-scale metabolic model of Lactiplantibacillus plantarum subsp. plantarum. It holds 4 reactions and 2 genes.
The model file names no subsystems; reactions are grouped by the subsystem or pathway that their identifiers have in BiGG, VMH, KEGG or MetaCyc, so a group may be only a fragment of its pathway.

- H2O + NAD + Geranial <=> NADH + 2 H+ + Geranic acid in the cytosol. rxn07875 (EC 1.2.1.-, 1.2.1.86), encoded by 889932_._4_._peg_._2153.
- 3-Hydroxy-3-(4-methylpent-3-en-1-yl)glutaryl-CoA <=> Acetate + 7-Methyl-3-oxo-6-octenoyl-CoA in the cytosol. 3-hydroxy-3-(4-methylpent-3-en-1-yl)glutaryl-CoA acetate-lyase (7-methyl-3-oxooct-6-enoyl-CoA-forming) (EC 4.1.3.26, 4.1.3.4), encoded by 889932_._4_._peg_._2970.
- H2O + NAD + (R)-(+)-Citronellal <=> NADH + 2 H+ + Citronellate in the cytosol. rxn07876 (EC 1.2.1.-), encoded by 889932_._4_._peg_._2153.
- H2O + NAD + (S)-(-)-Citronellal <=> NADH + 2 H+ + Citronellate in the cytosol. rxn07885 (EC 1.2.1.-), encoded by 889932_._4_._peg_._2153.